Pathway: Pyrimidine metabolism - Ehrlichia chaffeensis Osceola
KEGG pathway echs00240
Organism: Ehrlichia chaffeensis Osceola (Prokaryotes > Bacteria > Alphaproteobacteria > Ehrlichia)
Derived from the reference map by orthology, which does not show that the pathway is active here.
Class: Metabolism > Nucleotide metabolism

[Pyrimidine deoxyribonucleotide biosynthesis, UDP => dTTP (module M00938, complete in this genome)]
1) UDP => dUDP. dUDP + Thioredoxin disulfide + H2O <=> Thioredoxin + UDP (R02018, EC 1.17.4.1). Catalysed by ribonucleoside-diphosphate reductase alpha chain: ECHOSC_0402; ribonucleoside-diphosphate reductase beta chain: ECHOSC_0688.
2) dUDP <=> dUTP. ATP + dUDP <=> ADP + dUTP (R02331, EC 2.7.4.6). Catalysed by nucleoside-diphosphate kinase: ECHOSC_0067.
3) dUTP => dUMP. dUTP + H2O <=> dUMP + Diphosphate (R02100, EC 3.6.1.23). Catalysed by dUTP diphosphatase: dut (ECHOSC_0444).
4) dUMP => dTMP. 5,10-Methylenetetrahydrofolate + dUMP + NADPH + H+ <=> Tetrahydrofolate + dTMP + NADP+ (R06613, EC 2.1.1.148). Catalysed by thymidylate synthase (FAD): thyX (ECHOSC_0275).
5) dTMP => dTDP. ATP + dTMP <=> ADP + dTDP (R02094, EC 2.7.4.9). Catalysed by dTMP kinase: tmk (ECHOSC_0199).
6) dTDP <=> dTTP. ATP + dTDP <=> ADP + dTTP (R02093, EC 2.7.4.6). Catalysed by nucleoside-diphosphate kinase: ECHOSC_0067.

[Pyrimidine ribonucleotide biosynthesis, UMP => UDP/UTP,CDP/CTP (module M00052, complete in this genome)]
1) UMP <=> UDP. ATP + UMP <=> ADP + UDP (R00158, EC 2.7.4.22). Catalysed by uridylate kinase: pyrH (ECHOSC_0230).
2) UDP <=> UTP. ATP + UDP <=> ADP + UTP (R00156, EC 2.7.4.6). Catalysed by nucleoside-diphosphate kinase: ECHOSC_0067.
3) UTP => CTP. ATP + UTP + Ammonia <=> ADP + Orthophosphate + CTP (R00571, EC 6.3.4.2). Catalysed by CTP synthase: pyrG (ECHOSC_0917). Alternatively: ATP + UTP + L-Glutamine + H2O <=> ADP + Orthophosphate + CTP + L-Glutamate (R00573, EC 6.3.4.2). Catalysed by CTP synthase: pyrG.
4) CTP <=> CDP. ATP + CDP <=> ADP + CTP (R00570, EC 2.7.4.6). Catalysed by nucleoside-diphosphate kinase: ECHOSC_0067.

[Deoxyribonucleotide biosynthesis, ADP/GDP/CDP/UDP => dATP/dGTP/dCTP/dUTP (module M00053, complete in this genome)]
1) ADP => dADP. dADP + Thioredoxin disulfide + H2O <=> Thioredoxin + ADP (R02017, EC 1.17.4.1). Catalysed by ribonucleoside-diphosphate reductase alpha chain: ECHOSC_0402; ribonucleoside-diphosphate reductase beta chain: ECHOSC_0688.
2) dADP => dATP. ATP + dADP <=> ADP + dATP (R01137, EC 2.7.4.6). Catalysed by nucleoside-diphosphate kinase: ECHOSC_0067.
3) New starting compound: GDP => dGDP. dGDP + Thioredoxin disulfide + H2O <=> GDP + Thioredoxin (R02019, EC 1.17.4.1). Catalysed by ribonucleoside-diphosphate reductase alpha chain: ECHOSC_0402; ribonucleoside-diphosphate reductase beta chain: ECHOSC_0688.
4) dGDP => dGTP. ATP + dGDP <=> ADP + dGTP (R01857, EC 2.7.4.6). Catalysed by nucleoside-diphosphate kinase: ECHOSC_0067.
5) New starting compound: CDP => dCDP. dCDP + Thioredoxin disulfide + H2O <=> Thioredoxin + CDP (R02024, EC 1.17.4.1). Catalysed by ribonucleoside-diphosphate reductase alpha chain: ECHOSC_0402; ribonucleoside-diphosphate reductase beta chain: ECHOSC_0688.
6) dCDP <=> dCTP. ATP + dCDP <=> ADP + dCTP (R02326, EC 2.7.4.6). Catalysed by nucleoside-diphosphate kinase: ECHOSC_0067.
7) New starting compound: UDP => dUDP. Reaction R02018 (ECHOSC_0402, ECHOSC_0688), as in step 1 of module M00938.
8) dUDP <=> dUTP. Reaction R02331 (ECHOSC_0067), as in step 2 of module M00938.

[De novo pyrimidine biosynthesis, glutamine (+ PRPP) => UMP (module M00051, partly present)]
1) L-Glutamine => Carbamoyl phosphate. 2 ATP + L-Glutamine + HCO3- + H2O <=> 2 ADP + Orthophosphate + L-Glutamate + Carbamoyl phosphate (R00575, EC 6.3.5.5). Catalysed by carbamoyl-phosphate synthase large subunit: carB (ECHOSC_0331); carbamoyl-phosphate synthase small subunit: carA (ECHOSC_0446).
2) Carbamoyl phosphate => N-Carbamoyl-L-aspartate. Carbamoyl phosphate + L-Aspartate <=> Orthophosphate + N-Carbamoyl-L-aspartate (R01397, EC 2.1.3.2). Catalysed by aspartate carbamoyltransferase catalytic subunit: pyrB (ECHOSC_0554).
3) N-Carbamoyl-L-aspartate <=> (S)-Dihydroorotate. (S)-Dihydroorotate + H2O <=> N-Carbamoyl-L-aspartate (R01993, EC 3.5.2.3). Catalysed by dihydroorotase: pyrC (ECHOSC_0327).
4) (S)-Dihydroorotate <=> Orotate. (S)-Dihydroorotate + Quinone <=> Orotate + Hydroquinone (R01868, EC 1.3.5.2). Catalysed by dihydroorotate dehydrogenase: pyrD (ECHOSC_0842).
5) Orotate + 5-Phospho-alpha-D-ribose 1-diphosphate <=> Orotidine 5'-phosphate. Orotidine 5'-phosphate + Diphosphate <=> Orotate + 5-Phospho-alpha-D-ribose 1-diphosphate (R01870, EC 2.4.2.10). Catalysed by orotate phosphoribosyltransferase: pyrE (ECHOSC_0074).
6) Orotidine 5'-phosphate => UMP. Orotidine 5'-phosphate <=> UMP + CO2 (R00965, EC 4.1.1.23). Catalysed by orotidine-5'-phosphate decarboxylase: pyrF (ECHOSC_0712).

[Further reactions]
- UMP => Uridine. UMP + H2O <=> Uridine + Orthophosphate (R00963, EC 3.1.3.5). Catalysed by 5'/3'-nucleotidase: surE (ECHOSC_0711).
- dUMP => dUDP. ATP + dUMP <=> ADP + dUDP (R02098, EC 2.7.4.9). Catalysed by dTMP kinase: tmk.
- dUMP => Deoxyuridine. dUMP + H2O <=> Deoxyuridine + Orthophosphate (R02102, EC 3.1.3.5). Catalysed by 5'/3'-nucleotidase: surE.
- dTMP => Thymidine. dTMP + H2O <=> Thymidine + Orthophosphate (R01569, EC 3.1.3.5). Catalysed by 5'/3'-nucleotidase: surE.
- dTTP => dTMP. dTTP + H2O <=> dTMP + Diphosphate (R11323, EC 3.6.1.-). Catalysed by nucleoside triphosphate pyrophosphatase: maf (ECHOSC_0454).
- UTP => UMP. UTP + H2O <=> UMP + Diphosphate (R00662, EC 3.6.1.-). Catalysed by nucleoside triphosphate pyrophosphatase: maf.
- CTP => CMP. CTP + H2O <=> CMP + Diphosphate (R00515, EC 3.6.1.-). Catalysed by nucleoside triphosphate pyrophosphatase: maf.
- CMP => Cytidine. CMP + H2O <=> Cytidine + Orthophosphate (R00511, EC 3.1.3.5). Catalysed by 5'/3'-nucleotidase: surE.
- CMP <=> CDP. ATP + CMP <=> ADP + CDP (R00512, EC 2.7.4.25). Catalysed by CMP/dCMP kinase: cmk (ECHOSC_0350).
- dCMP => Deoxycytidine. dCMP + H2O <=> Deoxycytidine + Orthophosphate (R01664, EC 3.1.3.5). Catalysed by 5'/3'-nucleotidase: surE.
- dCMP <=> dCDP. ATP + dCMP <=> ADP + dCDP (R01665, EC 2.7.4.25). Catalysed by CMP/dCMP kinase: cmk.
- 2'-Deoxy-5-hydroxymethylcytidine-5'-diphosphate => 2'-Deoxy-5-hydroxymethylcytidine-5'-triphosphate. 2'-Deoxy-5-hydroxymethylcytidine-5'-diphosphate + ATP <=> 2'-Deoxy-5-hydroxymethylcytidine-5'-triphosphate + ADP (R00139, EC 2.7.4.6). Catalysed by nucleoside-diphosphate kinase: ECHOSC_0067.
- dCTP => dUTP. dCTP + H2O <=> dUTP + Ammonia (R02325, EC 3.5.4.13). Catalysed by dCTP deaminase: dcd (ECHOSC_0254).
- 3'-UMP => Uridine. 3'-UMP + H2O <=> Uridine + Orthophosphate (R01877, EC 3.1.3.6). Catalysed by 5'/3'-nucleotidase: surE.
- 3'-CMP => Cytidine. 3'-CMP + H2O <=> Cytidine + Orthophosphate (R02370, EC 3.1.3.6). Catalysed by 5'/3'-nucleotidase: surE.

[Compounds on the reference map, across all species]
UDP; DNA; RNA; CMP; CTP; L-Glutamine; UTP; Urea; beta-Alanine; UMP; Uracil; CDP; 5-Phospho-alpha-D-ribose 1-diphosphate; Carbamoyl phosphate; Thymine; Thymidine; 3-Oxopropanoate; dCMP; Orotate; Uridine; (S)-Dihydroorotate; dTDP; dTMP; dUMP; Cytosine; Malonate; 5,6-Dihydrouracil; N-Carbamoyl-L-aspartate; dCTP; dTTP; dUTP; Cytidine; Deoxyuridine; 2-Deoxy-D-ribose 1-phosphate; dCDP; Barbiturate; Deoxycytidine; 3',5'-Cyclic CMP; 3-Hydroxypropanoate; Orotidine 5'-phosphate; Pseudouridine 5'-phosphate; (R)-3-Amino-2-methylpropanoate; dUDP; 3'-UMP; Carbamate; Pseudouridine; Methylmalonate; 2',3'-Cyclic CMP; 2',3'-Cyclic UMP; 5-Methylcytosine; 3-Ureidopropionate; 5-Hydroxymethyldeoxycytidylate; 5-Methylbarbiturate; 3'-CMP; P1,P4-Bis(5'-uridyl) tetraphosphate; 2'-Deoxy-5-hydroxymethylcytidine-5'-diphosphate; 2'-Deoxy-5-hydroxymethylcytidine-5'-triphosphate; 3-Oxo-3-ureidopropanoate; (Z)-3-Ureidoacrylate peracid; (Z)-3-Peroxyaminoacrylate; Aminoacrylate; Ureidoacrylate; 3-Oxo-3-ureidoisobutyrate; (R)-5,6-Dihydrothymine; (R)-3-Ureidoisobutyrate; 3',5'-Cyclic UMP

[Modules complete in this genome]
- Pyrimidine ribonucleotide biosynthesis, UMP => UDP/UTP,CDP/CTP (M00052)
- Deoxyribonucleotide biosynthesis, ADP/GDP/CDP/UDP => dATP/dGTP/dCTP/dUTP (M00053)
- Pyrimidine deoxyribonucleotide biosynthesis, UDP => dTTP (M00938)

[Related pathways]
- Pentose phosphate pathway; Arginine biosynthesis; Alanine, aspartate and glutamate metabolism; Valine, leucine and isoleucine degradation
